A KEGG organism pathway
Organism: Rhodococcus sp. 2G (Prokaryotes > Bacteria > Actinomycetota > Rhodococcus)
The steps and any description are KEGG's general ones. This genome's genes are matched to them by orthology.
Only part of this genome's gene assignments is listed here.

[Reaction sequence 1]
1. Starch => D-Glucose 1-phosphate. Starch + Orthophosphate <=> Amylose + D-Glucose 1-phosphate (R02111, EC 2.4.1.1). Catalysed by glycogen phosphorylase: BO226_04515.
2. D-Glucose 1-phosphate <=> D-Glucose 6-phosphate (R08639, EC 5.4.2.2). Catalysed by phosphoglucomutase: BO226_12275.

[Further reactions]
D-Glucose 1-phosphate => UDP-glucose. UTP + D-Glucose 1-phosphate <=> Diphosphate + UDP-glucose (R00289, EC 2.7.7.9). Catalysed by UTP--glucose-1-phosphate uridylyltransferase: BO226_01495.
D-Glucose => D-Glucose 6-phosphate. ATP + D-Glucose <=> ADP + D-Glucose 6-phosphate (R00299, EC 2.7.1.2). Catalysed by glucokinase: BO226_16675.

The pathway described above: Starch and sucrose metabolism - Rhodococcus sp. 2G
KEGG pathway rhzg00500
Class: Metabolism > Carbohydrate metabolism

[Modules complete in this genome]
Glycogen biosynthesis, glucose-1P => glycogen/starch (M00854)
